Central Metabolism in Megasphaera massiliensis NP3
Subsystem of EMBL GEMs Megasphaera massiliensis NP3, a genome-scale metabolic model of Megasphaera massiliensis NP3. It holds 3 reactions and 3 genes.
The model file names no subsystems; reactions are grouped by the subsystem or pathway that their identifiers have in BiGG, VMH, KEGG or MetaCyc, so a group may be only a fragment of its pathway.

reaction | equation | compartment | EC | gene rule | PMID
3-oxoacid CoA-transferase (Succinyl-CoA: acetoacetate) | Acetoacetate + Succinyl-CoA => Acetoacetyl-CoA + Succinate | cytosol | 2.8.3.5 | UCI88_RS04375 [WP_044503323_1] or WP_044505303.1 | -
3-oxoacid CoA-transferase (Succinyl-CoA: 4-hydroxybutanoate) | Gamma-hydroxybutyrate + Succinyl-CoA <=> Succinate + 4-Hydroxybutanoyl-CoA | cytosol | - | WP_044505303.1 | -
Vinylacetyl-CoA Delta-isomerase | Vinylacetyl-CoA <=> Crotonoyl-CoA | cytosol | 5.3.3.3 | WP_044505302.1 | -

Genes: UCI88_RS04375, WP_044505303.1, WP_044505302.1